Cardiolipin Biosynthesis CL(13:0/a-15:0/20:0/i-21:0) (SMP0196541)

Organism: Homo sapiens
Category: Metabolic

Description:
Cardiolipin (CL) is an important component of the inner mitochondrial membrane where it constitutes about 20% of the total lipid composition. It is essential for the optimal function of numerous enzymes that are involved in mitochondrial energy metabolism (Wikipedia). Cardiolipin biosynthesis occurs mainly in the mitochondria, but there also exists an alternative synthesis route for CDP-diacylglycerol that takes place in the endoplasmic reticulum. This second route may supplement this pathway. All membrane-localized enzymes are coloured dark green in the image. First, dihydroxyacetone phosphate (or glycerone phosphate) from glycolysis is used by the cytosolic enzyme glycerol-3-phosphate dehydrogenase [NAD(+)] to synthesize sn-glycerol 3-phosphate. Second, the mitochondrial outer membrane enzyme glycerol-3-phosphate acyltransferase esterifies an acyl-group to the sn-1 position of sn-glycerol 3-phosphate to form 1-acyl-sn-glycerol 3-phosphate (lysophosphatidic acid or LPA). Third, the enzyme 1-acyl-sn-glycerol-3-phosphate acyltransferase converts LPA into phosphatidic acid (PA or 1,2-diacyl-sn-glycerol 3-phosphate) by esterifying an acyl-group to the sn-2 position of the glycerol backbone. PA is then transferred to the inner mitochondrial membrane to continue cardiolipin synthesis. Fourth, magnesium-dependent phosphatidate cytidylyltransferase catalyzes the conversion of PA into CDP-diacylglycerol. Fifth, CDP-diacylglycerol--glycerol-3-phosphate 3-phosphatidyltransferase synthesizes phosphatidylglycerophosphate (PGP). Sixth, phosphatidylglycerophosphatase and protein-tyrosine phosphatase dephosphorylates PGP to form phosphatidylglycerol (PG). Last, cardiolipin synthase catalyzes the synthesis of cardiolipin by transferring a phosphatidyl group from a second CDP-diacylglycerol to PG. It requires a divalent metal cation cofactor.

References:
PMID 16678169, PMID 21173190, PMID 22409430, PMID 16460752, PMID 24549054, PMID 7772607, PMID 14702039, PMID 17974005